KBase model GCF_000299455.1: Transport, Outer Membrane Porin
Organism: Escherichia coli O104:H4 str. 2011C-3493
3 reactions and 6 genes.
The model file names no subsystems; reactions are grouped by the subsystem or pathway that their identifiers have in BiGG, VMH, KEGG or MetaCyc, so a group may be only a fragment of its pathway.

1. NMN permease (rxn10181_c0)
   Nicotinamide ribonucleotide [extracellular space] ⇌ Nicotinamide ribonucleotide [cytosol]
   Genes: O3K_17915

2. FE3t4 (rxn05292_c0)
   fe3 [extracellular space] → fe3 [cytosol]
   Genes: O3K_15890 and O3K_15895

3. Potassium uptake (rxn05206_c0), EC 1.A.1.-.-
   K+ [extracellular space] ⇌ K+ [cytosol]
   Genes: O3K_19170 and O3K_17310 and O3K_22835

Genes: O3K_17915, O3K_15890, O3K_15895, O3K_19170, O3K_17310, O3K_22835